SRR9222456.asm1 (Gibbons-Lab/2021_microbiome_course_data): Pentose phosphate pathway
Organism: an organism or community that the file does not name
14 reactions and 15 genes.
The model file names no subsystems; reactions are grouped by the subsystem or pathway that their identifiers have in BiGG, VMH, KEGG or MetaCyc, so a group may be only a fragment of its pathway.

1. Glucose 6-phosphate dehydrogenase (G6PDH2r), EC 1.1.1.363, 1.1.1.49
   D-Glucose 6-phosphate + NADP+ ⇌ 6-phospho-D-glucono-1,5-lactone + H+ + NADPH  (cytosol)

2. 6-phosphogluconolactonase (PGL), EC 3.1.1.31
   6-phospho-D-glucono-1,5-lactone + H2O → 6-Phospho-D-gluconate + H+  (cytosol)
   Genes: k79_128_93

3. 6-phosphogluconate dehydratase (EDD), EC 4.2.1.12
   6-Phospho-D-gluconate → 2-Dehydro-3-deoxy-D-gluconate 6-phosphate + H2O  (cytosol)
   Genes: k79_21_13

4. 2-dehydro-3-deoxy-phosphogluconate aldolase (EDA), EC 4.1.2.14, 4.1.2.55
   2-Dehydro-3-deoxy-D-gluconate 6-phosphate → Glyceraldehyde 3-phosphate + Pyruvate  (cytosol)
   Genes: k79_25_29

5. Transketolase (TKT1), EC 2.2.1.1
   Alpha-D-Ribose 5-phosphate + D-Xylulose 5-phosphate ⇌ Glyceraldehyde 3-phosphate + Sedoheptulose 7-phosphate  (cytosol)
   Genes: k79_46_113

6. Transketolase (TKT2), EC 2.2.1.1
   D-Erythrose 4-phosphate + D-Xylulose 5-phosphate ⇌ D-Fructose 6-phosphate + Glyceraldehyde 3-phosphate  (cytosol)
   Genes: k79_46_113

7. Phosphofructokinase (s7p) (PFK_3), EC 2.7.1.11
   ATP + Sedoheptulose 7-phosphate → ADP + H+ + Sedoheptulose 1,7-bisphosphate  (cytosol)
   Genes: k79_45_11

8. Sedoheptulose 1,7-bisphosphate D-glyceraldehyde-3-phosphate-lyase (FBA3), EC 4.1.2.13
   Sedoheptulose 1,7-bisphosphate ⇌ Dihydroxyacetone phosphate + D-Erythrose 4-phosphate  (cytosol)
   Genes: k79_100_111 or k79_104_13

9. Sedoheptulose-bisphosphatase (SBP), EC 3.1.3.11, 3.1.3.37
   H2O + Sedoheptulose 1,7-bisphosphate → Phosphate + Sedoheptulose 7-phosphate  (cytosol)
   Genes: k79_135_2 or k79_77_112

10. Phosphogluconate dehydrogenase (GND), EC 1.1.1.351, 1.1.1.44
   6-Phospho-D-gluconate + NADP+ → CO2 + NADPH + D-Ribulose 5-phosphate  (cytosol)
   Genes: k79_45_26

11. Ribulose 5-phosphate 3-epimerase (RPE), EC 5.1.3.1
   D-Ribulose 5-phosphate ⇌ D-Xylulose 5-phosphate  (cytosol)
   Genes: k79_143_49

12. Ribose-5-phosphate isomerase (RPI), EC 5.3.1.6
   Alpha-D-Ribose 5-phosphate ⇌ D-Ribulose 5-phosphate  (cytosol)
   Genes: k79_128_46 or k79_152_62

13. Glucose 6 phosphate isomerase (G6PI), EC 5.1.3.15, 5.3.1.9
   D-Glucose 6-phosphate ⇌ Beta D glucose 6 phosphate  (cytosol)
   Genes: k79_6_21

14. PPM2_2
   2-deoxy-alpha-D-ribose 1-phosphate → 2-Deoxy-D-ribose 5-phosphate + 2 H+  (cytosol)
   Genes: k79_109_73